76123.5 (emmamglass/Bacterial_Pathogens_GENRE_Database): Phenylalanine metabolism
Organism: Hoylesella enoeca
7 reactions and 11 genes.
The model file names no subsystems; reactions are grouped by the subsystem or pathway that their identifiers have in BiGG, VMH, KEGG or MetaCyc, so a group may be only a fragment of its pathway.
Gene identifiers with a prefix, such as peo:AS203_02370, appear to be sequence matches in KEGG and can belong to other species.

1. Phenylalanine Transaminase, EC 2.6.1.1, 2.6.1.5, 2.6.1.57
   Phenylpyruvate + L-Glutamate <-> L-Phenylalanine + 2-Oxoglutarate  (cytosol)
   Genes: peo:AS203_02370 or peo:AS203_10930 or mdv:C5Q96_00430 or peo:AS203_04045

2. 2-phenylacetamide amidohydrolase, EC 3.5.1.4
   2-Phenylacetamide + H2O + H+ <-> NH3 + PACT  (cytosol)
   Genes: lagg:B0E33_10030 or vei:Veis_0353

3. Phenylacetate-Coa Ligase, EC 6.2.1.30
   PACT + ATP + CoA -> PPi + AMP + 2 H+ + Phenylacetyl-CoA  (cytosol)
   Genes: dba:Dbac_1405 or peo:AS203_11510

4. Phenylacetyl-Coa:Oxygen Oxidoreductase (1,2-Epoxidizing), EC 1.14.13.149
   O2 + Phenylacetyl-CoA + NADPH + H+ -> 2-(1,2-Epoxy-1,2-dihydrophenyl)acetyl-CoA + H2O + NADP  (cytosol)
   Genes: far:ABE41_003835

5. 3-oxo-5,6-dehydrosuberyl-CoA thiolase, EC 2.3.1.16
   (5Z)-7-carboxy-3-oxohept-5-enoyl-CoA + CoA <-> 5-Carboxy-2-pentenoyl-CoA + Acetyl-CoA  (cytosol)
   Genes: aalg:AREALGSMS7_02917

6. 2-(1,2-Epoxy-1,2-Dihydrophenyl)Acetyl-Coa Isomerase, EC 5.3.3.18
   2-Oxepin-2(3H)-ylideneacetyl-CoA -> 2-(1,2-Epoxy-1,2-dihydrophenyl)acetyl-CoA  (cytosol)
   Genes: aalg:AREALGSMS7_02917

7. Caffeoyl-CoA O-methyltransferase, EC 2.1.1.104
   Caffeoyl-CoA + S-Adenosyl-L-methionine <-> Feruloyl-CoA + S-Adenosyl-homocysteine + H+  (cytosol)
   Genes: peo:AS203_07160